One subsystem of Path2Models BMID000000141664, a genome-scale metabolic model of Ruminococcus albus (strain ATCC 27210 / DSM 20455 / JCM 14654 / NCDO 2250 / 7): 5 reactions and 4 genes.
The model assigns no subsystems; reactions are grouped by the KEGG pathway of their KEGG reaction, so a group may be only a fragment of its pathway. Arrows are two-way because the pipeline did not curate directions.

- 3,4-dihydroxyphenylethyleneglycol + NAD(+) <-> H(+) + NADH(2-) + 3,4-dihydroxymandelaldehyde in the intracellular. 3,4-dihydroxyphenylethyleneglycol:NAD+ oxidoreductase (EC 1.1.1.1), encoded by Rumal_3401.
- 2-oxoglutarate + L-tyrosine zwitterion <-> 3-(4-hydroxyphenyl)pyruvate + L-glutamate in the intracellular. L-tyrosine:2-oxoglutarate aminotransferase (EC 2.6.1.1, 2.6.1.5, 2.6.1.57, 2.6.1.9), encoded by Rumal_0224.
- H(+) + H2O + dioxygen + L-tyrosine zwitterion <-> H(+) + NH4(+) + 3-(4-hydroxyphenyl)pyruvate + hydrogen peroxide in the intracellular. L-Tyrosine:oxygen oxidoreductase (deaminating) (EC 1.4.3.2), encoded by Rumal_0224.
- pyruvate + L-tyrosine zwitterion <-> 3-(4-hydroxyphenyl)pyruvate + L-alanine zwitterion in the intracellular. L-tyrosine:pyruvate aminotransferase (EC 2.6.1.58), encoded by Rumal_0224.
- H(+) + S-adenosyl-L-homocysteine + Hordenine <-> S-adenosyl-L-methionine + N-methyltyraminium in the intracellular. R03943 (EC 2.1.1.-), encoded by Rumal_0563 or Rumal_2234.

Subsystem: Tyrosine metabolism